Sc_iND750 (zenenhm85/FBA): Folate Metabolism
Organism: Saccharomyces cerevisiae S288C
29 reactions and 21 genes.

- chorismate + L Glutamine → 4 amino 4 deoxychorismate + L Glutamate in the cytosol. 4 amino 4 deoxychorismate synthase (EC 2.6.1.85), encoded by ABZ1.
- 4 amino 4 deoxychorismate → 4 Aminobenzoate + H + Pyruvate in the cytosol. 4 aminobenzoate synthase (EC 4.1.3.38), no gene assigned.
- ATP + Dihydropteroate + L Glutamate → ADP + 7 8 Dihydrofolate + Phosphate in the cytosol. dihydrofolate synthase (EC 6.3.2.12), no gene assigned.
- 7 8 Dihydrofolate + H + Nicotinamide adenine dinucleotide phosphate reduced → NADP+ + 5 6 7 8 Tetrahydrofolate in the cytosol. dihydrofolate reductase irreversible (EC 1.5.1.3), encoded by DFR1.
- ATP + Formate + 5 6 7 8 Tetrahydrofolate ⇌ 10 Formyltetrahydrofolate + ADP + Phosphate in the cytosol. formate tetrahydrofolate ligase (EC 6.3.4.3), encoded by ADE3.
- H2O + 5 10 Methenyltetrahydrofolate ⇌ 10 Formyltetrahydrofolate in the cytosol. methenyltetrahydrofolate cyclohydrolase (EC 3.5.4.9), encoded by ADE3.
- ATP + L Glutamate + 5 6 7 8 Tetrahydrofolate ⇌ ADP + H + Phosphate + Tetrahydrofolyl Glu 2 in the cytosol. TetrahydrofolateL glutamate gamma ligase ADP forming (EC 6.3.2.17), encoded by RMA1 or MET7 or FOL3.
- L Aspartate [cytosol] + FAD [mitochondria] → Iminoaspartate [cytosol] + FADH2 [mitochondria]. aspartate oxidase (EC 1.4.3.16), no gene assigned.
- Dihydroxyacetone phosphate + Iminoaspartate → H + 2 H2O + Phosphate + Quinolinate in the cytosol. quinolinate synthase (EC 2.5.1.72), no gene assigned.
- 7 8 Dihydrofolate + H + Nicotinamide adenine dinucleotide phosphate reduced → NADP+ + 5 6 7 8 Tetrahydrofolate in the mitochondria. dihydrofolate reductase mitochondrial (EC 1.5.1.3), encoded by DFR1.
- ATP + Formate + 5 6 7 8 Tetrahydrofolate ⇌ 10 Formyltetrahydrofolate + ADP + Phosphate in the mitochondria. formate tetrahydrofolate ligase mitochondrial (EC 6.3.4.3), encoded by MIS1.
- 10 Formyltetrahydrofolate + L Methionyl tRNA Met → N Formylmethionyl tRNA + H + 5 6 7 8 Tetrahydrofolate in the mitochondria. Methionyl tRNA formyltransferase mitochondrial (EC 2.1.2.9), encoded by FMT1.
- H2O + 5 10 Methenyltetrahydrofolate ⇌ 10 Formyltetrahydrofolate in the mitochondria. methenyltetrahydrifikate cyclohydrolase mitochondrial (EC 3.5.4.9), encoded by MIS1.
- Dihydroneopterin → 2 Amino 4 hydroxy 6 hydroxymethyl 7 8 dihydropteridine + Glycolaldehyde + H in the mitochondria. dihydroneopterin aldolase (EC 4.1.2.25), encoded by FOL1.
- 2 Amino 4 hydroxy 6 hydroxymethyl 7 8 dihydropteridine + 4 Aminobenzoate → Dihydropteroate + H2O in the mitochondria. dihydropteroate synthase mitochondrial (EC 2.5.1.15), encoded by FOL1.
- 2 Amino 4 hydroxy 6 hydroxymethyl 7 8 dihydropteridine + ATP → 2 Amino 4 hydroxy 6 hydroxymethyl 7 8 dihydropteridine diphosphate + AMP + H in the mitochondria. 2 amino 4 hydroxy 6 hydroxymethyldihydropteridine diphosphokinase mitochondrial (EC 2.7.6.3), encoded by FOL1.
- 2 Amino 4 hydroxy 6 hydroxymethyl 7 8 dihydropteridine diphosphate + 4 Aminobenzoate → Dihydropteroate + Diphosphate in the mitochondria. dihydropteroate synthase mitochondrial (EC 2.5.1.15), encoded by FOL1.
- 5 Formyltetrahydrofolate + ATP → ADP + 5 10 Methenyltetrahydrofolate + Phosphate in the cytosol. 5 formethyltetrahydrofolate cyclo ligase (EC 6.3.3.2), encoded by FAU1.
- 5 10 Methylenetetrahydrofolate + NADP+ ⇌ H + 5 10 Methenyltetrahydrofolate + Nicotinamide adenine dinucleotide phosphate reduced in the cytosol. methylenetetrahydrofolate dehydrogenase NADP (EC 1.5.1.5), encoded by ADE3.
- 5 Formyltetrahydrofolate + ATP + H2O → 10 Formyltetrahydrofolate + ADP + Phosphate in the cytosol. 5 Formyltetrahydrofolate10 Formyltetrahydrofolate isomerase, no gene assigned.
- GTP + H2O → 2 Amino 4 hydroxy 6 erythro 1 2 3 trihydroxypropyl dihydropteridine triphosphate + Formate in the cytosol. GTP cyclohydrolase I (EC 3.5.4.16), encoded by FOL2.
- 2 Amino 4 hydroxy 6 erythro 1 2 3 trihydroxypropyl dihydropteridine triphosphate + 3 H2O → Dihydroneopterin + 2 H + 3 Phosphate in the cytosol. alkaline phosphatase Dihydroneopterin (EC 3.1.3.1), encoded by PHO8.
- 2 Amino 4 hydroxy 6 erythro 1 2 3 trihydroxypropyl dihydropteridine triphosphate + H2O → Dihydroneopterin monophosphate + H + Diphosphate in the cytosol. Dihydroneopterin triphosphate pyrophosphatase (EC 3.6.1.67), no gene assigned.
- Dihydroneopterin monophosphate + H2O → Dihydroneopterin + Phosphate in the cytosol. Dihydroneopterin monophosphate dephosphorylase (EC 3.6.1, 3.6.1.-), encoded by GET3.
- 5 10 Methylenetetrahydrofolate + NAD+ → H + 5 10 Methenyltetrahydrofolate + Nicotinamide adenine dinucleotide reduced in the cytosol. methylenetetrahydrofolate dehydrogenase NAD (EC 1.5.1.15), encoded by MTD1.
- 5 10 Methylenetetrahydrofolate + NADP+ ⇌ H + 5 10 Methenyltetrahydrofolate + Nicotinamide adenine dinucleotide phosphate reduced in the mitochondria. methylenetetrahydrofolate dehydrogenase NADP mitochondrial (EC 1.5.1.5), encoded by MIS1.
- H2O + 5 10 Methenyltetrahydrofolate → 5 Formyltetrahydrofolate + H in the mitochondria. tetrahydrofolate aminomethyltransferase mitochondrial (EC 2.1.2.10), encoded by GCV1 and GCV2 and GCV3 and (PDB1 and PDA1).
- 5 Formyltetrahydrofolate + ATP → ADP + 5 10 Methenyltetrahydrofolate + Phosphate in the mitochondria. 5 formethyltetrahydrofolate cyclo ligase mitochondrial (EC 6.3.3.2), no gene assigned.
- H + 5 10 Methylenetetrahydrofolate + Nicotinamide adenine dinucleotide phosphate reduced → 5 Methyltetrahydrofolate + NADP+ in the cytosol. 5 10 methylenetetrahydrofolatereductase NADPH (EC 1.5.1.20), encoded by MET12 or MET13.